One subsystem of BiGGr 562_15210, a genome-scale metabolic model of Escherichia coli (genome 562.15210): 10 reactions and 9 genes.

1. phosphoribosylpyrophosphate synthetase, EC 2.7.6.1
   ATP(4-) + D-ribofuranose 5-phosphate(2-) ⇌ adenosine 5'-monophosphate(2-) + hydron + 5-O-phosphonato-alpha-D-ribofuranosyl diphosphate(5-)  (cytosol)
   Genes: BDFIMMFB_02689

2. ATP phosphoribosyltransferase, EC 2.4.2.17
   ATP(4-) + 5-O-phosphonato-alpha-D-ribofuranosyl diphosphate(5-) → diphosphate(3-) + 1-(5-phospho-beta-D-ribosyl)-ATP(6-)  (cytosol)
   Genes: BDFIMMFB_01738

3. phosphoribosyl-ATP pyrophosphatase, EC 3.6.1.31
   water + 1-(5-phospho-beta-D-ribosyl)-ATP(6-) → hydron + diphosphate(3-) + 1-(5-phosphonato-beta-D-ribosyl)-5'-AMP(4-)  (cytosol)
   Genes: BDFIMMFB_01731

4. phosphoribosyl-AMP cyclohydrolase, EC 3.5.4.19
   water + 1-(5-phosphonato-beta-D-ribosyl)-5'-AMP(4-) → 1-(5-phospho-beta-D-ribosyl)-5-[(5-phospho-beta-D-ribosylamino)methylideneamino]imidazole-4-carboxamide(4-)  (cytosol)
   Genes: BDFIMMFB_01731

5. 1-(5-phosphoribosyl)-5-[(5-phosphoribosylamino)methylideneamino)imidazole-4-carboxamide isomerase, EC 5.3.1.16
   1-(5-phospho-beta-D-ribosyl)-5-[(5-phospho-beta-D-ribosylamino)methylideneamino]imidazole-4-carboxamide(4-) ⇌ 5-[(5-phospho-1-deoxy-D-ribulos-1-ylimino)methylamino]-1-(5-phospho-beta-D-ribosyl)imidazole-4-carboxamide(4-)  (cytosol)
   Genes: BDFIMMFB_01733

6. Imidazole-glycerol-3-phosphate synthase, EC 2.4.2.-, 4.1.3.-, 4.3.2.
   L-glutamine + 5-[(5-phospho-1-deoxy-D-ribulos-1-ylimino)methylamino]-1-(5-phospho-beta-D-ribosyl)imidazole-4-carboxamide(4-) → 5-amino-1-(5-phospho-D-ribosyl)imidazole-4-carboxamide(2-) + D-erythro-1-(imidazol-4-yl)glycerol 3-phosphate(2-) + L-glutamate(1-) + hydron  (cytosol)
   Genes: BDFIMMFB_01734 and BDFIMMFB_01732

7. imidazoleglycerol-phosphate dehydratase, EC 4.2.1.19
   D-erythro-1-(imidazol-4-yl)glycerol 3-phosphate(2-) → water + 3-(imidazol-4-yl)-2-oxopropyl phosphate(2-)  (cytosol)
   Genes: BDFIMMFB_01735

8. histidinol-phosphate transaminase, EC 2.6.1.9
   L-glutamate(1-) + 3-(imidazol-4-yl)-2-oxopropyl phosphate(2-) → 2-oxoglutarate(2-) + L-histidinol phosphate(1-)  (cytosol)
   Genes: BDFIMMFB_01736

9. histidinol-phosphatase
   water + L-histidinol phosphate(1-) → L-histidinol(1+) + hydrogenphosphate  (cytosol)
   Genes: BDFIMMFB_01735

10. histidinol dehydrogenase, EC 1.1.1.23
   water + L-histidinol(1+) + 2 NAD(1-) → 3 hydron + L-histidine zwitterion + 2 NADH(2-)  (cytosol)
   Genes: BDFIMMFB_01737

Subsystem: Histidine Metabolism